One subsystem of 1659.4 (emmamglass/PATHGENN), a genome-scale metabolic model of Actinomyces israelii: 5 reactions and 11 genes.
The model file names no subsystems; reactions are grouped by the subsystem or pathway that their identifiers have in BiGG, VMH, KEGG or MetaCyc, so a group may be only a fragment of its pathway.
The model names genes by KEGG entries, such as acto:C3V41_03915. These are probably homologs, not this organism's own genes.

1. Phosphoglycolate Phosphatase, Glyoxysomal, EC 3.1.3.18
   2-Phosphoglycolate + H2O => Phosphate + Glycolate  (cytosol)
   Genes: acto:C3V41_03915 or cter:A606_04300

2. (S)-2-Hydroxy-Acid Oxidase, EC 1.1.3.15
   Glycolate + O2 => Glyoxalate + H2O2  (cytosol)
   Genes: dai:Desaci_0970 or dal:Dalk_0233

3. Formyltetrahydrofolate Hydrolase, EC 3.5.1.10
   H2O + 10-Formyltetrahydrofolate <=> Formate + H+ + Tetrahydrofolate  (cytosol)
   Genes: air:NCTC12972_00332

4. Nad+ Oxidoreductase, EC 1.17.1.9, 1.2.1.2
   Formate + NAD => NADH + CO2  (cytosol)
   Genes: shl:Shal_0807 or rlu:RLEG12_29635

5. Aminomethyltransferase, EC 1.4.4.2, 1.8.1.4, 2.1.2.10
   Glycine + Tetrahydrofolate + NAD <=> 5-10-Methylenetetrahydrofolate + NADH + CO2 + NH3  (cytosol)
   Genes: fpla:A4U99_15015 or cag:Cagg_1128 or air:NCTC12972_00735 or naj:B1756_10535

Subsystem: Glyoxylate and dicarboxylate metabolism